Cardiolipin Biosynthesis CL(a-13:0/14:0/18:0/i-24:0) (SMP0309352)

Organism: Mus musculus
Category: Metabolite Pathway / Metabolic

Summary:
Cardiolipin (CL) is an important component of the inner mitochondrial membrane where it constitutes about 20% of the total lipid composition. It is essential for the optimal function of numerous enzymes that are involved in mitochondrial energy metabolism (Wikipedia). Cardiolipin biosynthesis occurs mainly in the mitochondria, but there also exists an alternative synthesis route for CDP-diacylglycerol that takes place in the endoplasmic reticulum. This second route may supplement this pathway. All membrane-localized enzymes are coloured dark green in the image. First, dihydroxyacetone phosphate (or glycerone phosphate) from glycolysis is used by the cytosolic enzyme glycerol-3-phosphate dehydrogenase [NAD(+)] to synthesize sn-glycerol 3-phosphate. Second, the mitochondrial outer membrane enzyme glycerol-3-phosphate acyltransferase esterifies an acyl-group to the sn-1 position of sn-glycerol 3-phosphate to form 1-acyl-sn-glycerol 3-phosphate (lysophosphatidic acid or LPA). Third, the enzyme 1-acyl-sn-glycerol-3-phosphate acyltransferase converts LPA into phosphatidic acid (PA or 1,2-diacyl-sn-glycerol 3-phosphate) by esterifying an acyl-group to the sn-2 position of the glycerol backbone. PA is then transferred to the inner mitochondrial membrane to continue cardiolipin synthesis. Fourth, magnesium-dependent phosphatidate cytidylyltransferase catalyzes the conversion of PA into CDP-diacylglycerol. Fifth, CDP-diacylglycerol--glycerol-3-phosphate 3-phosphatidyltransferase synthesizes phosphatidylglycerophosphate (PGP). Sixth, phosphatidylglycerophosphatase and protein-tyrosine phosphatase dephosphorylates PGP to form phosphatidylglycerol (PG). Last, cardiolipin synthase catalyzes the synthesis of cardiolipin by transferring a phosphatidyl group from a second CDP-diacylglycerol to PG. It requires a divalent metal cation cofactor.

Reactions among these elements:
1. Dihydroxyacetone phosphate + NADH => Glycerol 3-phosphate + NAD; catalyst: Glycerol-3-phosphate dehydrogenase [NAD(+)], cytoplasmic (Gpd1)
2. Anteisotridecanoyl-CoA + Glycerol 3-phosphate => Coenzyme A + LysoPA(a-13:0/0:0); catalyst: Glycerol-3-phosphate acyltransferase

Proteins:
Glycerol-3-phosphate dehydrogenase [NAD(+)], cytoplasmic (Gpd1, P13707); Glycerol-3-phosphate dehydrogenase [NAD(+)], cytoplasmic (Gpd1, Q5DTS5); 1-Acyl-sn-glycerol-3-phosphate acyltransferase epsilon (Agpat5, Q9D1E8); 1-acyl-sn-glycerol-3-phosphate acyltransferase epsilon (Agpat5, Q8CGN6); Phosphatidate cytidylyltransferase 2 (Cds2, Q99L43); Phosphatidate cytidylyltransferase 2 (Cds2, Q6NSU1); CDP-diacylglycerol--glycerol-3-phosphate 3-phosphatidyltransferase, mitochondrial (Pgs1, Q8BHF7); CDP-diacylglycerol--glycerol-3-phosphate 3-phosphatidyltransferase, mitochondrial (Pgs1, Q8R4R7); Phosphatidylglycerophosphatase and protein-tyrosine phosphatase 1 (Ptpmt1, Q66GT5); Phosphatidylglycerophosphatase and protein-tyrosine phosphatase 1 (Ptpmt1, Q9D622); Glycerol-3-phosphate acyltransferase; Cardiolipin synthase

Genes in the diagram:
Gpam, Crls1

Metabolites:
Anteisotridecanoyl-CoA; Coenzyme A; Cytidine monophosphate; Cytidine triphosphate; Dihydroxyacetone phosphate; Glycerol 3-phosphate; Hydrogen Ion; LysoPA(a-13:0/0:0); NAD; NADH; PG(16:0/16:0); Phosphate; Pyrophosphate; Tetradecanoyl-CoA ; Water

References:
PMID 3027100, PMID 3755721, PMID 3015943, PMID 1721057, PMID 16682971, PMID 16141072